# Carbon metabolism - Photobacterium atrarenae
KEGG pathway pate01200
Organism: Photobacterium atrarenae (Prokaryotes > Bacteria > other Gammaproteobacteria > Photobacterium)
Projected from a reference pathway through KEGG orthologs, so not all of it need apply to this organism.
Only part of this genome's gene assignments is listed here.
Class: Pathway map

Pentose phosphate pathway (Pentose phosphate cycle) (module M00004, complete in this genome):
1. beta-D-Glucose 6-phosphate => D-Glucono-1,5-lactone 6-phosphate. beta-D-Glucose 6-phosphate + NADP+ <=> D-Glucono-1,5-lactone 6-phosphate + NADPH + H+ (R02736, EC 1.1.1.363, 1.1.1.49). Catalysed by glucose-6-phosphate 1-dehydrogenase: zwf (NNL38_09630). Alternatively: beta-D-Glucose 6-phosphate + NAD+ <=> D-Glucono-1,5-lactone 6-phosphate + NADH + H+ (R10907, EC 1.1.1.363). Catalysed by glucose-6-phosphate 1-dehydrogenase: zwf.
2. D-Glucono-1,5-lactone 6-phosphate => 6-Phospho-D-gluconate. D-Glucono-1,5-lactone 6-phosphate + H2O <=> 6-Phospho-D-gluconate (R02035, EC 3.1.1.31). Catalysed by 6-phosphogluconolactonase: pgl (NNL38_09625).
3. 6-Phospho-D-gluconate => D-Ribulose 5-phosphate. 6-Phospho-D-gluconate + NADP+ <=> D-Ribulose 5-phosphate + CO2 + NADPH + H+ (R01528, EC 1.1.1.44). Catalysed by 6-phosphogluconate dehydrogenase: gnd (NNL38_09620). Alternatively: 6-Phospho-D-gluconate + NAD+ <=> D-Ribulose 5-phosphate + CO2 + NADH + H+ (R10221, EC 1.1.1.343). Catalysed by 6-phosphogluconate dehydrogenase: gnd.
4. D-Ribulose 5-phosphate <=> D-Xylulose 5-phosphate (R01529, EC 5.1.3.1). Catalysed by ribulose-phosphate 3-epimerase: rpe (NNL38_01135).
5. From the product of step 3: D-Ribulose 5-phosphate <=> D-Ribose 5-phosphate. D-Ribose 5-phosphate <=> D-Ribulose 5-phosphate (R01056, EC 5.3.1.6). Catalysed by ribose 5-phosphate isomerase A: rpiA (NNL38_02315).
6. D-Ribose 5-phosphate + D-Xylulose 5-phosphate <=> Sedoheptulose 7-phosphate + D-Glyceraldehyde 3-phosphate. Sedoheptulose 7-phosphate + D-Glyceraldehyde 3-phosphate <=> D-Ribose 5-phosphate + D-Xylulose 5-phosphate (R01641, EC 2.2.1.1). Catalysed by transketolase: tkt (NNL38_02265), tkt (NNL38_18720).
7. Sedoheptulose 7-phosphate + D-Glyceraldehyde 3-phosphate <=> D-Erythrose 4-phosphate + D-Fructose 6-phosphate (R08575, EC 2.2.1.2). Catalysed by transaldolase: tal (NNL38_18715).
8. D-Erythrose 4-phosphate + D-Xylulose 5-phosphate <=> D-Fructose 6-phosphate + D-Glyceraldehyde 3-phosphate. D-Fructose 6-phosphate + D-Glyceraldehyde 3-phosphate <=> D-Erythrose 4-phosphate + D-Xylulose 5-phosphate (R01067, EC 2.2.1.1). Catalysed by transketolase: tkt.
9. D-Fructose 6-phosphate <=> alpha-D-Glucose 6-phosphate. alpha-D-Glucose 6-phosphate <=> D-Fructose 6-phosphate (R13199, EC 5.3.1.9). Catalysed by glucose-6-phosphate isomerase: pgi (NNL38_14585).
10. alpha-D-Glucose 6-phosphate <=> beta-D-Glucose 6-phosphate (R02739, EC 5.3.1.9). Catalysed by glucose-6-phosphate isomerase: pgi.

Citrate cycle (TCA cycle, Krebs cycle) (module M00009, complete in this genome):
1. Acetyl-CoA + Oxaloacetate <=> Citrate. Citrate + CoA <=> Acetyl-CoA + H2O + Oxaloacetate (R00351, EC 2.3.3.1, 2.3.3.5). Catalysed by citrate synthase: NNL38_04445; 2-methylcitrate synthase: prpC (NNL38_19310).
2. Citrate => Isocitrate. Citrate <=> cis-Aconitate + H2O (R01325, EC 4.2.1.3). Catalysed by aconitate hydratase 2 / 2-methylisocitrate dehydratase: acnB (NNL38_01925). Then: Isocitrate <=> cis-Aconitate + H2O (R01900, EC 4.2.1.3). Catalysed by aconitate hydratase 2 / 2-methylisocitrate dehydratase: acnB. Alternatively: Citrate <=> Isocitrate (R01324, EC 4.2.1.3). Catalysed by aconitate hydratase 2 / 2-methylisocitrate dehydratase: acnB.
3. Isocitrate => 2-Oxoglutarate. Isocitrate + NADP+ <=> Oxalosuccinate + NADPH + H+ (R01899, EC 1.1.1.42). Catalysed by isocitrate dehydrogenase: icd (NNL38_10750). Then: Oxalosuccinate <=> 2-Oxoglutarate + CO2 (R00268, EC 1.1.1.42). Catalysed by isocitrate dehydrogenase: icd. Alternatively: Isocitrate + NADP+ <=> 2-Oxoglutarate + CO2 + NADPH + H+ (R00267, EC 1.1.1.42). Catalysed by isocitrate dehydrogenase: icd.
4. 2-Oxoglutarate + Enzyme N6-(lipoyl)lysine => [Dihydrolipoyllysine-residue succinyltransferase] S-succinyldihydrolipoyllysine. 2-Oxoglutarate + Thiamin diphosphate <=> 3-Carboxy-1-hydroxypropyl-ThPP + CO2 (R00621, EC 1.2.4.2). Catalysed by 2-oxoglutarate dehydrogenase E1 component: sucA (NNL38_04470). Then: 3-Carboxy-1-hydroxypropyl-ThPP + Enzyme N6-(lipoyl)lysine <=> [Dihydrolipoyllysine-residue succinyltransferase] S-succinyldihydrolipoyllysine + Thiamin diphosphate (R03316, EC 1.2.4.2). Catalysed by 2-oxoglutarate dehydrogenase E1 component: sucA. Alternatively: 2-Oxoglutarate + Enzyme N6-(lipoyl)lysine <=> [Dihydrolipoyllysine-residue succinyltransferase] S-succinyldihydrolipoyllysine + CO2 (R01700, EC 1.2.4.2). Catalysed by 2-oxoglutarate dehydrogenase E1 component: sucA.
5. [Dihydrolipoyllysine-residue succinyltransferase] S-succinyldihydrolipoyllysine => Succinyl-CoA + Enzyme N6-(dihydrolipoyl)lysine. Succinyl-CoA + Enzyme N6-(dihydrolipoyl)lysine <=> CoA + [Dihydrolipoyllysine-residue succinyltransferase] S-succinyldihydrolipoyllysine (R02570, EC 2.3.1.61). Catalysed by 2-oxoglutarate dehydrogenase E2 component (dihydrolipoamide succinyltransferase): odhB (NNL38_04475).
6. Enzyme N6-(dihydrolipoyl)lysine => Enzyme N6-(lipoyl)lysine. Enzyme N6-(dihydrolipoyl)lysine + NAD+ <=> Enzyme N6-(lipoyl)lysine + NADH + H+ (R07618, EC 1.8.1.4). Catalysed by dihydrolipoyl dehydrogenase: NNL38_01065, lpdA (NNL38_01910).
* Alternative to steps 4-5: 2-Oxoglutarate <=> Succinyl-CoA. 2 Reduced ferredoxin + Succinyl-CoA + CO2 + 2 H+ <=> 2 Oxidized ferredoxin + 2-Oxoglutarate + CoA (R01197, EC 1.2.7.11, 1.2.7.3). Catalysed by 2-oxoglutarate/2-oxoacid ferredoxin oxidoreductase subunit alpha: NNL38_18935; 2-oxoglutarate/2-oxoacid ferredoxin oxidoreductase subunit beta: NNL38_18940.
7. Succinyl-CoA <=> Succinate. ATP + Succinate + CoA <=> ADP + Orthophosphate + Succinyl-CoA (R00405, EC 6.2.1.5). Catalysed by succinyl-CoA synthetase alpha subunit: sucD (NNL38_04485); succinyl-CoA synthetase beta subunit: sucC (NNL38_04480).
8. Succinate <=> Fumarate. Quinone + Succinate <=> Hydroquinone + Fumarate (R02164, EC 1.3.5.1). Catalysed by succinate dehydrogenase flavoprotein subunit: sdhA (NNL38_04460); succinate dehydrogenase iron-sulfur subunit: NNL38_04465; succinate dehydrogenase cytochrome b subunit: sdhC (NNL38_04450); succinate dehydrogenase membrane anchor subunit: sdhD (NNL38_04455); succinate dehydrogenase flavoprotein subunit: frdA (NNL38_14840); succinate dehydrogenase iron-sulfur subunit: NNL38_14845; succinate dehydrogenase subunit C: frdC (NNL38_14850); succinate dehydrogenase subunit D: frdD (NNL38_14855).
9. Fumarate <=> (S)-Malate. (S)-Malate <=> Fumarate + H2O (R01082, EC 4.2.1.2). Catalysed by fumarate hydratase, class I: NNL38_05535; fumarate hydratase, class II: NNL38_22895.
10. (S)-Malate <=> Oxaloacetate. (S)-Malate + NAD+ <=> Oxaloacetate + NADH + H+ (R00342, EC 1.1.1.37). Catalysed by malate dehydrogenase: mdh (NNL38_14205).

Glycolysis, core module involving three-carbon compounds (module M00002, complete in this genome):
1. Glycerone phosphate <=> D-Glyceraldehyde 3-phosphate. D-Glyceraldehyde 3-phosphate <=> Glycerone phosphate (R01015, EC 5.3.1.1). Catalysed by triosephosphate isomerase (TIM): tpiA (NNL38_00915).
2. D-Glyceraldehyde 3-phosphate <=> 3-Phospho-D-glyceroyl phosphate. D-Glyceraldehyde 3-phosphate + Orthophosphate + NAD+ <=> 3-Phospho-D-glyceroyl phosphate + NADH + H+ (R01061, EC 1.2.1.12). Catalysed by glyceraldehyde 3-phosphate dehydrogenase (phosphorylating): NNL38_06890, gap (NNL38_11100).
3. 3-Phospho-D-glyceroyl phosphate <=> 3-Phospho-D-glycerate. ATP + 3-Phospho-D-glycerate <=> ADP + 3-Phospho-D-glyceroyl phosphate (R01512, EC 2.7.2.3). Catalysed by phosphoglycerate kinase: NNL38_02275.
4. 3-Phospho-D-glycerate <=> 2-Phospho-D-glycerate. 2-Phospho-D-glycerate <=> 3-Phospho-D-glycerate (R01518, EC 5.4.2.12). Catalysed by 2,3-bisphosphoglycerate-independent phosphoglycerate mutase: gpmM (NNL38_00865).
5. 2-Phospho-D-glycerate <=> Phosphoenolpyruvate. 2-Phospho-D-glycerate <=> Phosphoenolpyruvate + H2O (R00658, EC 4.2.1.11). Catalysed by enolase 1/2/3: eno (NNL38_02475).
6. Phosphoenolpyruvate => Pyruvate. ATP + Pyruvate <=> ADP + Phosphoenolpyruvate (R00200, EC 2.7.1.40). Catalysed by pyruvate kinase: pyk (NNL38_05435), pykF (NNL38_14020).

Methylcitrate cycle (module M00982, complete in this genome):
1. Oxaloacetate + Propanoyl-CoA <=> 2-Methylcitrate. 2-Methylcitrate + CoA <=> Propanoyl-CoA + Oxaloacetate + H2O (R00931, EC 2.3.3.5). Catalysed by 2-methylcitrate synthase: prpC.
2. 2-Methylcitrate => 2-Methyl-trans-aconitate. 2-Methylcitrate <=> 2-Methyl-trans-aconitate + H2O (R11263, EC 4.2.1.117). Catalysed by 2-methylcitrate dehydratase (2-methyl-trans-aconitate forming): acnD (NNL38_19305).
3. 2-Methyl-trans-aconitate <=> (Z)-But-2-ene-1,2,3-tricarboxylate (R11264, EC 5.3.3.-). Catalysed by 2-methylaconitate isomerase: prpF (NNL38_19300).
4. (Z)-But-2-ene-1,2,3-tricarboxylate <=> (2S,3R)-3-Hydroxybutane-1,2,3-tricarboxylate. (2S,3R)-3-Hydroxybutane-1,2,3-tricarboxylate <=> (Z)-But-2-ene-1,2,3-tricarboxylate + H2O (R04425, EC 4.2.1.99). Catalysed by aconitate hydratase 2 / 2-methylisocitrate dehydratase: acnB.
5. (2S,3R)-3-Hydroxybutane-1,2,3-tricarboxylate <=> Succinate. (2S,3R)-3-Hydroxybutane-1,2,3-tricarboxylate <=> Pyruvate + Succinate (R00409, EC 4.1.3.30). Catalysed by isocitrate/methylisocitrate lyase: aceA (NNL38_12610); methylisocitrate lyase: prpB (NNL38_19315).
6. Succinate <=> Fumarate. Reaction R02164 (sdhA, NNL38_04465, sdhC, sdhD, frdA, NNL38_14845, frdC, frdD), as in step 8 of module M00009.
7. Fumarate <=> (S)-Malate. Reaction R01082 (NNL38_05535, NNL38_22895), as in step 9 of module M00009.
8. (S)-Malate <=> Oxaloacetate. Reaction R00342 (mdh), as in step 10 of module M00009.

Glyoxylate cycle (module M00012, complete in this genome):
1. Acetyl-CoA + Oxaloacetate <=> Citrate. Reaction R00351 (NNL38_04445, prpC), as in step 1 of module M00009.
2. Citrate => cis-Aconitate. Reaction R01325 (acnB), as in step 2 of module M00009.
3. cis-Aconitate => Isocitrate. Reaction R01900 (acnB), as in step 2 of module M00009.
4. Isocitrate => Glyoxylate. Isocitrate <=> Succinate + Glyoxylate (R00479, EC 4.1.3.1). Catalysed by isocitrate/methylisocitrate lyase: aceA.
5. Acetyl-CoA + Glyoxylate <=> (S)-Malate. (S)-Malate + CoA <=> Acetyl-CoA + H2O + Glyoxylate (R00472, EC 2.3.3.9). Catalysed by malate synthase: aceB (NNL38_12615), aceB (NNL38_21950).
6. (S)-Malate <=> Oxaloacetate. Reaction R00342 (mdh), as in step 10 of module M00009.

Glycine cleavage system (module M00621, complete in this genome):
1. Glycine + Lipoylprotein <=> [Protein]-S8-aminomethyldihydrolipoyllysine + CO2 (R03425, EC 1.4.4.2). Catalysed by glycine cleavage system P protein (glycine dehydrogenase): gcvP (NNL38_23235).
2. [Protein]-S8-aminomethyldihydrolipoyllysine + Tetrahydrofolate <=> Dihydrolipoylprotein + 5,10-Methylenetetrahydrofolate + Ammonia (R04125, EC 2.1.2.10). Catalysed by glycine cleavage system T protein (aminomethyltransferase): gcvT (NNL38_23255).
3. Dihydrolipoylprotein => Lipoylprotein. Dihydrolipoylprotein + NAD+ <=> Lipoylprotein + NADH + H+ (R03815, EC 1.8.1.4). Catalysed by dihydrolipoyl dehydrogenase: NNL38_01065, lpdA.
4. From the substrate of step 2: Glycine + Tetrahydrofolate => Ammonia + 5,10-Methylenetetrahydrofolate. Glycine + Tetrahydrofolate + NAD+ <=> 5,10-Methylenetetrahydrofolate + Ammonia + CO2 + NADH + H+ (R01221, EC 1.4.1.27). Catalysed by glycine cleavage system P protein (glycine dehydrogenase): gcvP; dihydrolipoyl dehydrogenase: NNL38_01065, lpdA; glycine cleavage system T protein (aminomethyltransferase): gcvT; glycine cleavage system H protein: gcvH (NNL38_02350), gcvH (NNL38_23240).

Serine biosynthesis, glycerate-3P => serine (module M00020, complete in this genome):
1. 3-Phospho-D-glycerate => 3-Phosphonooxypyruvate. 3-Phospho-D-glycerate + NAD+ <=> 3-Phosphonooxypyruvate + NADH + H+ (R01513, EC 1.1.1.95). Catalysed by D-3-phosphoglycerate dehydrogenase / 2-oxoglutarate reductase: serA (NNL38_02310), NNL38_08660.
2. 3-Phosphonooxypyruvate => O-Phospho-L-serine. O-Phospho-L-serine + 2-Oxoglutarate <=> 3-Phosphonooxypyruvate + L-Glutamate (R04173, EC 2.6.1.52). Catalysed by phosphoserine aminotransferase: serC (NNL38_05325).
3. O-Phospho-L-serine => L-Serine. O-Phospho-L-serine + H2O <=> L-Serine + Orthophosphate (R00582, EC 3.1.3.3). Catalysed by phosphoserine phosphatase: serB (NNL38_12970).

Cysteine biosynthesis, serine => cysteine (module M00021, complete in this genome):
1. L-Serine => O-Acetyl-L-serine. L-Serine + Acetyl-CoA <=> O-Acetyl-L-serine + CoA (R00586, EC 2.3.1.30). Catalysed by serine O-acetyltransferase: cysE (NNL38_00885), NNL38_11595.
2. O-Acetyl-L-serine + Hydrogen sulfide => L-Cysteine. O-Acetyl-L-serine + Hydrogen sulfide <=> L-Cysteine + Acetate (R00897, EC 2.5.1.47). Catalysed by cysteine synthase: cysK (NNL38_12030).

Phosphate acetyltransferase-acetate kinase pathway, acetyl-CoA => acetate (module M00579, complete in this genome):
1. Acetyl-CoA <=> Acetyl phosphate. Acetyl-CoA + Orthophosphate <=> CoA + Acetyl phosphate (R00230, EC 2.3.1.8). Catalysed by phosphate acetyltransferase: pta (NNL38_09540); phosphate acetyltransferase: pta (NNL38_03785); putative phosphotransacetylase: NNL38_10075.
2. Acetyl phosphate <=> Acetate. ATP + Acetate <=> ADP + Acetyl phosphate (R00315, EC 2.7.2.1). Catalysed by acetate kinase: NNL38_03790, NNL38_19715.

Reductive pentose phosphate cycle (Calvin cycle) (module M00165, partly present):
1. CO2 + D-Ribulose 1,5-bisphosphate => 3-Phospho-D-glycerate. Reaction R00024.
2. 3-Phospho-D-glycerate <=> 3-Phospho-D-glyceroyl phosphate. Reaction R01512 (NNL38_02275), as in step 3 of module M00002.
3. 3-Phospho-D-glyceroyl phosphate <=> D-Glyceraldehyde 3-phosphate. Reaction R01061 (NNL38_06890, gap), as in step 2 of module M00002.
4. D-Glyceraldehyde 3-phosphate <=> Glycerone phosphate. Reaction R01015 (tpiA), as in step 1 of module M00002.
5. D-Glyceraldehyde 3-phosphate + Glycerone phosphate <=> D-Fructose 1,6-bisphosphate. D-Fructose 1,6-bisphosphate <=> Glycerone phosphate + D-Glyceraldehyde 3-phosphate (R01068, EC 4.1.2.13). Catalysed by fructose-bisphosphate aldolase, class II: fbaA (NNL38_02280).
6. D-Fructose 1,6-bisphosphate => D-Fructose 6-phosphate. D-Fructose 1,6-bisphosphate + H2O <=> D-Fructose 6-phosphate + Orthophosphate (R00762, EC 3.1.3.11). Catalysed by fructose-1,6-bisphosphatase II: glpX (NNL38_00940); fructose-1,6-bisphosphatase I: fbp (NNL38_14240).
7. D-Fructose 6-phosphate + D-Glyceraldehyde 3-phosphate <=> D-Erythrose 4-phosphate + D-Xylulose 5-phosphate. Reaction R01067 (tkt), as in step 8 of module M00004.
8. D-Erythrose 4-phosphate + Glycerone phosphate => Sedoheptulose 1,7-bisphosphate. Sedoheptulose 1,7-bisphosphate <=> Glycerone phosphate + D-Erythrose 4-phosphate (R01829, EC 4.1.2.13). Catalysed by fructose-bisphosphate aldolase, class II: fbaA.
9. From the product of step 7: D-Erythrose 4-phosphate + D-Fructose 6-phosphate <=> Sedoheptulose 7-phosphate + D-Glyceraldehyde 3-phosphate. Reaction R08575 (tal), as in step 7 of module M00004.
10. From the product of step 8: Sedoheptulose 1,7-bisphosphate => Sedoheptulose 7-phosphate. Reaction R01845.
11. Sedoheptulose 7-phosphate + D-Glyceraldehyde 3-phosphate <=> D-Ribose 5-phosphate + D-Xylulose 5-phosphate. Reaction R01641 (tkt), as in step 6 of module M00004.
12. D-Ribose 5-phosphate <=> D-Ribulose 5-phosphate. Reaction R01056 (rpiA), as in step 5 of module M00004.
13. From the product of step 11: D-Xylulose 5-phosphate <=> D-Ribulose 5-phosphate. Reaction R01529 (rpe), as in step 4 of module M00004.
14. D-Ribulose 5-phosphate => D-Ribulose 1,5-bisphosphate. ATP + D-Ribulose 5-phosphate <=> ADP + D-Ribulose 1,5-bisphosphate (R01523, EC 2.7.1.19). Catalysed by phosphoribulokinase: NNL38_01190.

Reductive citrate cycle (Arnon-Buchanan cycle) (module M00173, partly present):
1. Acetyl-CoA <=> Pyruvate. 2 Reduced ferredoxin + Acetyl-CoA + CO2 + 2 H+ <=> 2 Oxidized ferredoxin + Pyruvate + CoA (R01196, EC 1.2.7.11). Catalysed by 2-oxoglutarate/2-oxoacid ferredoxin oxidoreductase subunit alpha: NNL38_18935; 2-oxoglutarate/2-oxoacid ferredoxin oxidoreductase subunit beta: NNL38_18940.
2. Pyruvate => Phosphoenolpyruvate. ATP + Pyruvate + H2O <=> AMP + Phosphoenolpyruvate + Orthophosphate (R00199, EC 2.7.9.2). Catalysed by pyruvate, water dikinase: ppsA (NNL38_06860).
3. Phosphoenolpyruvate => Oxaloacetate. Orthophosphate + Oxaloacetate <=> H2O + Phosphoenolpyruvate + CO2 (R00345, EC 4.1.1.31). Catalysed by phosphoenolpyruvate carboxylase: ppc (NNL38_01035).
4. Oxaloacetate <=> (S)-Malate. Reaction R00342 (mdh), as in step 10 of module M00009.
5. (S)-Malate <=> Fumarate. Reaction R01082 (NNL38_05535, NNL38_22895), as in step 9 of module M00009.
6. Fumarate <=> Succinate. Reaction R02164 (sdhA, NNL38_04465, sdhC, sdhD, frdA, NNL38_14845, frdC, frdD), as in step 8 of module M00009.
7. Succinate <=> Succinyl-CoA. Reaction R00405 (sucD, sucC), as in step 7 of module M00009.
8. Succinyl-CoA <=> 2-Oxoglutarate. Reaction R01197 (NNL38_18935, NNL38_18940), as in the alternative to steps 4-5 of module M00009.
9. 2-Oxoglutarate <=> Isocitrate. Reaction R00267 (icd), as in step 3 of module M00009.
10. Isocitrate => cis-Aconitate. Reaction R01900 (acnB), as in step 2 of module M00009.
11. cis-Aconitate => Citrate. Reaction R01325 (acnB), as in step 2 of module M00009.
12. Citrate => (3S)-Citryl-CoA. Reaction R01322.
13. (3S)-Citryl-CoA => Oxaloacetate + Acetyl-CoA. Reaction R00354.

Formaldehyde assimilation, serine pathway (module M00346, partly present):
1. Glycine => L-Serine. 5,10-Methylenetetrahydrofolate + Glycine + H2O <=> Tetrahydrofolate + L-Serine (R00945, EC 2.1.2.1). Catalysed by glycine hydroxymethyltransferase: NNL38_12375, NNL38_18175, NNL38_23245.
2. L-Serine => Hydroxypyruvate. L-Serine + Glyoxylate <=> Hydroxypyruvate + Glycine (R00588, EC 2.6.1.45). Catalysed by alanine-glyoxylate transaminase / serine-glyoxylate transaminase / serine-pyruvate transaminase: NNL38_01495, NNL38_19730.
3. Hydroxypyruvate => D-Glycerate. D-Glycerate + NAD+ <=> Hydroxypyruvate + NADH + H+ (R01388, EC 1.1.1.29). Catalysed by glycerate dehydrogenase: NNL38_14120.
4. D-Glycerate => 2-Phospho-D-glycerate. D-Glycerate + ATP <=> 2-Phospho-D-glycerate + ADP (R08572, EC 2.7.1.165). Catalysed by glycerate 2-kinase: NNL38_21970.
5. 2-Phospho-D-glycerate <=> Phosphoenolpyruvate. Reaction R00658 (eno), as in step 5 of module M00002.
6. Phosphoenolpyruvate => Oxaloacetate. Reaction R00345 (ppc), as in step 3 of module M00173.
7. Oxaloacetate <=> (S)-Malate. Reaction R00342 (mdh), as in step 10 of module M00009.
8. (S)-Malate => L-Malyl-CoA. Reaction R01256.
9. L-Malyl-CoA <=> Glyoxylate. Reaction R00473.
10. Glyoxylate => Glycine. Reaction R00588 (NNL38_01495, NNL38_19730), as in step 2 of module M00346.

Semi-phosphorylative Entner-Doudoroff pathway, gluconate => glycerate-3P (module M00308, partly present):
1. D-Gluconic acid => 2-Dehydro-3-deoxy-D-gluconate. Reaction R01538.
2. 2-Dehydro-3-deoxy-D-gluconate => 2-Dehydro-3-deoxy-6-phospho-D-gluconate. ATP + 2-Dehydro-3-deoxy-D-gluconate <=> ADP + 2-Dehydro-3-deoxy-6-phospho-D-gluconate (R01541, EC 2.7.1.45). Catalysed by 2-dehydro-3-deoxygluconokinase: NNL38_10005, NNL38_24280.
3. 2-Dehydro-3-deoxy-6-phospho-D-gluconate <=> D-Glyceraldehyde 3-phosphate + Pyruvate (R05605, EC 4.1.2.14). Catalysed by 2-dehydro-3-deoxyphosphogluconate aldolase / (4S)-4-hydroxy-2-oxoglutarate aldolase: NNL38_10000, NNL38_24275.
4. D-Glyceraldehyde 3-phosphate <=> 3-Phospho-D-glyceroyl phosphate. Reaction R01061 (NNL38_06890, gap), as in step 2 of module M00002.
5. 3-Phospho-D-glyceroyl phosphate <=> 3-Phospho-D-glycerate. Reaction R01512 (NNL38_02275), as in step 3 of module M00002.

Further reactions:
* Acetyl-CoA => Malonyl-CoA. ATP + Acetyl-CoA + HCO3- <=> ADP + Orthophosphate + Malonyl-CoA (R00742, EC 6.4.1.2). Catalysed by acetyl-CoA carboxylase, biotin carboxylase subunit: accC (NNL38_14970); acetyl-CoA carboxylase carboxyl transferase subunit alpha: accA (NNL38_03080); acetyl-CoA carboxylase carboxyl transferase subunit beta: accD (NNL38_11410); acetyl-CoA carboxylase biotin carboxyl carrier protein: accB (NNL38_14965).
* 3-Hydroxypropionyl-CoA => Propenoyl-CoA. 3-Hydroxypropionyl-CoA <=> Propenoyl-CoA + H2O (R03045, EC 4.2.1.17). Catalysed by 3-hydroxyacyl-CoA dehydrogenase / enoyl-CoA hydratase / 3-hydroxybutyryl-CoA epimerase: fadJ (NNL38_04035); 3-hydroxyacyl-CoA dehydrogenase / enoyl-CoA hydratase / 3-hydroxybutyryl-CoA epimerase / enoyl-CoA isomerase: fadB (NNL38_00085).
* Crotonoyl-CoA <=> (S)-3-Hydroxybutanoyl-CoA. (S)-3-Hydroxybutanoyl-CoA <=> Crotonoyl-CoA + H2O (R03026, EC 4.2.1.17). Catalysed by 3-hydroxyacyl-CoA dehydrogenase / enoyl-CoA hydratase / 3-hydroxybutyryl-CoA epimerase: fadJ; 3-hydroxyacyl-CoA dehydrogenase / enoyl-CoA hydratase / 3-hydroxybutyryl-CoA epimerase / enoyl-CoA isomerase: fadB.
* (S)-3-Hydroxybutanoyl-CoA <=> Acetoacetyl-CoA. (S)-3-Hydroxybutanoyl-CoA + NAD+ <=> Acetoacetyl-CoA + NADH + H+ (R01975, EC 1.1.1.35). Catalysed by 3-hydroxyacyl-CoA dehydrogenase / enoyl-CoA hydratase / 3-hydroxybutyryl-CoA epimerase: fadJ; 3-hydroxyacyl-CoA dehydrogenase / enoyl-CoA hydratase / 3-hydroxybutyryl-CoA epimerase / enoyl-CoA isomerase: fadB.
* Acetoacetyl-CoA <=> Acetyl-CoA. 2 Acetyl-CoA <=> CoA + Acetoacetyl-CoA (R00238, EC 2.3.1.9). Catalysed by acetyl-CoA C-acetyltransferase: NNL38_16130, NNL38_17370, NNL38_22620.
* Acetoacetyl-CoA <=> (R)-3-Hydroxybutanoyl-CoA. (R)-3-Hydroxybutanoyl-CoA + NADP+ <=> Acetoacetyl-CoA + NADPH + H+ (R01977, EC 1.1.1.36). Catalysed by acetoacetyl-CoA reductase: NNL38_17375.
* D-Fructose 6-phosphate => D-Fructose 1,6-bisphosphate. ATP + D-Fructose 6-phosphate <=> ADP + D-Fructose 1,6-bisphosphate (R00756, EC 2.7.1.11). Catalysed by 6-phosphofructokinase 1: pfkA (NNL38_00910).
* Glyoxylate + L-Glutamate => 2-Oxoglutarate + Glycine. Glycine + 2-Oxoglutarate <=> Glyoxylate + L-Glutamate (R00372, EC 2.6.1.44). Catalysed by alanine-glyoxylate transaminase / serine-glyoxylate transaminase / serine-pyruvate transaminase: NNL38_01495, NNL38_19730.
* Glyoxylate => Glycine. L-Alanine + Glyoxylate <=> Pyruvate + Glycine (R00369, EC 2.6.1.44). Catalysed by alanine-glyoxylate transaminase / serine-glyoxylate transaminase / serine-pyruvate transaminase: NNL38_01495, NNL38_19730.
* (S)-Malate <=> Pyruvate. (S)-Malate + NAD+ <=> Pyruvate + CO2 + NADH + H+ (R00214, EC 1.1.1.38). Catalysed by malate dehydrogenase (oxaloacetate-decarboxylating): NNL38_07485.
* Acetate => Acetyl-CoA. ATP + Acetate + CoA <=> AMP + Diphosphate + Acetyl-CoA (R00235, EC 6.2.1.1). Catalysed by acetyl-CoA synthetase: acs (NNL38_14955).
* Formate + Tetrahydrofolate => 10-Formyltetrahydrofolate. Tetrahydrofolate + Formate + ATP <=> ADP + Orthophosphate + 10-Formyltetrahydrofolate (R00943, EC 6.3.4.3). Catalysed by formate--tetrahydrofolate ligase: NNL38_21060.
* 10-Formyltetrahydrofolate => 5,10-Methenyltetrahydrofolate. 5,10-Methenyltetrahydrofolate + H2O <=> 10-Formyltetrahydrofolate + H+ (R01655, EC 3.5.4.9). Catalysed by methylenetetrahydrofolate dehydrogenase (NADP+) / methenyltetrahydrofolate cyclohydrolase: folD (NNL38_11355).
* 5,10-Methenyltetrahydrofolate => 5,10-Methylenetetrahydrofolate. 5,10-Methylenetetrahydrofolate + NADP+ <=> 5,10-Methenyltetrahydrofolate + NADPH (R01220, EC 1.5.1.5). Catalysed by methylenetetrahydrofolate dehydrogenase (NADP+) / methenyltetrahydrofolate cyclohydrolase: folD.
* 5,10-Methylenetetrahydrofolate => 5-Methyltetrahydrofolate. 5-Methyltetrahydrofolate + NAD+ <=> 5,10-Methylenetetrahydrofolate + NADH + H+ (R07168, EC 1.5.1.54). Catalysed by methylenetetrahydrofolate reductase (NADH): metF (NNL38_01025), NNL38_21055.
* 3-Oxopropanoate => Acetyl-CoA. 3-Oxopropanoate + CoA + NAD+ <=> Acetyl-CoA + CO2 + NADH + H+ (R00705, EC 1.2.1.18, 1.2.1.27). Catalysed by malonate-semialdehyde dehydrogenase (acetylating) / methylmalonate-semialdehyde dehydrogenase: NNL38_16125, NNL38_19430, NNL38_22740.
* 3-Oxopropanoate => Acetyl-CoA. 3-Oxopropanoate + CoA + NADP+ <=> Acetyl-CoA + CO2 + NADPH + H+ (R00706, EC 1.2.1.18). Catalysed by malonate-semialdehyde dehydrogenase (acetylating) / methylmalonate-semialdehyde dehydrogenase: NNL38_16125, NNL38_19430, NNL38_22740.
* Oxaloacetate => Phosphoenolpyruvate. ATP + Oxaloacetate <=> ADP + Phosphoenolpyruvate + CO2 (R00341, EC 4.1.1.49). Catalysed by phosphoenolpyruvate carboxykinase (ATP): pckA (NNL38_15365).
* (S)-Malate <=> Pyruvate + CO2. (S)-Malate + NADP+ <=> Pyruvate + CO2 + NADPH + H+ (R00216, EC 1.1.1.40). Catalysed by malate dehydrogenase (oxaloacetate-decarboxylating)(NADP+): NNL38_01005.
* D-Ribose 5-phosphate <=> 5-Phospho-alpha-D-ribose 1-diphosphate. ATP + D-Ribose 5-phosphate <=> AMP + 5-Phospho-alpha-D-ribose 1-diphosphate (R01049, EC 2.7.6.1). Catalysed by ribose-phosphate pyrophosphokinase: NNL38_03590.
* Pyruvate => Acetyl-CoA. Pyruvate + CoA + NAD+ <=> Acetyl-CoA + CO2 + NADH + H+ (R00209, EC 1.2.1.104). Catalysed by pyruvate dehydrogenase E1 component: aceE (NNL38_01900); dihydrolipoyl dehydrogenase: NNL38_01065, lpdA; pyruvate dehydrogenase E2 component (dihydrolipoyllysine-residue acetyltransferase): aceF (NNL38_01905).
* Crotonoyl-CoA => Butanoyl-CoA. Butanoyl-CoA + NAD+ <=> Crotonoyl-CoA + NADH + H+ (R01171, EC 1.3.1.44). Catalysed by enoyl-[acyl-carrier protein] reductase / trans-2-enoyl-CoA reductase (NAD+): NNL38_05460, NNL38_19710.
* 2-Oxoglutarate => Succinyl-CoA. 2-Oxoglutarate + CoA + NAD+ <=> Succinyl-CoA + CO2 + NADH + H+ (R08549, EC 1.2.1.105). Catalysed by 2-oxoglutarate dehydrogenase E1 component: sucA; dihydrolipoyl dehydrogenase: NNL38_01065, lpdA; 2-oxoglutarate dehydrogenase E2 component (dihydrolipoamide succinyltransferase): odhB.
* alpha-D-Glucose 6-phosphate <=> beta-D-Fructose 6-phosphate (R02740, EC 5.3.1.9). Catalysed by glucose-6-phosphate isomerase: pgi.
* L-Serine => Ammonia + Pyruvate. L-Serine <=> Pyruvate + Ammonia (R00220, EC 4.3.1.17, 4.3.1.19). Catalysed by L-serine dehydratase: NNL38_05515, NNL38_18170; threonine dehydratase: ilvA (NNL38_15910).
* Ammonia => Carbamoyl phosphate. ATP + Ammonia + HCO3- <=> ADP + Carbamoyl phosphate + H2O (R00150, EC 2.7.2.2). Catalysed by carbamate kinase: arcC (NNL38_13785).
* Formaldehyde => Formate. S-Formylglutathione + H2O <=> Formate + Glutathione (R00527, EC 3.1.2.12). Catalysed by S-formylglutathione hydrolase: fghA (NNL38_12415).
* Formaldehyde => Formate. S-(Hydroxymethyl)glutathione + NAD+ <=> S-Formylglutathione + NADH + H+ (R06983, EC 1.1.1.284). Catalysed by S-(hydroxymethyl)glutathione dehydrogenase / alcohol dehydrogenase: NNL38_12410.

Modules complete in this genome:
* Serine biosynthesis, glycerate-3P => serine (M00020)
* Cysteine biosynthesis, serine => cysteine (M00021)
* Citrate cycle, first carbon oxidation, oxaloacetate => 2-oxoglutarate (M00010)
* Citrate cycle, second carbon oxidation, 2-oxoglutarate => oxaloacetate (M00011)
* Glyoxylate cycle (M00012)
* Glycolysis, core module involving three-carbon compounds (M00002)
* Pentose phosphate pathway (Pentose phosphate cycle) (M00004)
* PRPP biosynthesis, ribose-5P => PRPP (M00005)
* Pentose phosphate pathway, oxidative phase, glucose-6P => ribulose-5P (M00006)
* Pentose phosphate pathway, non-oxidative phase, fructose-6P => ribose-5P (M00007)
* Citrate cycle (TCA cycle, Krebs cycle) (M00009)
* Glycine cleavage system (M00621)
* Phosphate acetyltransferase-acetate kinase pathway, acetyl-CoA => acetate (M00579)
* CAM (Crassulacean acid metabolism), dark (M00168)
* Pyruvate oxidation, pyruvate => acetyl-CoA (M00307)
* Methylcitrate cycle (M00982)
